De Novo Triacylglycerol Biosynthesis TG(a-25:0/18:0/i-16:0) (SMP0107085, PW108126)

Organism: Rattus norvegicus
Category: Metabolic

Summary:
A triglyceride (TG, triacylglycerol, TAG, or triacylglyceride) is an ester derived from glycerol and three fatty acids. Triglycerides are the main constituents of body fat in humans and other animals, as well as vegetable fat. They are also present in the blood to enable the bidirectional transference of adipose fat and blood glucose from the liver, and are a major component of human skin oils (Wikipedia). De novo biosynthesis of triglycerides is also known as the phosphatidic acid pathway, and it is mainly associated with the liver and adipose tissue. All membrane-localized enzymes are coloured dark green in the image. First, dihydroxyacetone phosphate (or glycerone phosphate) from glycolysis is used by the cytosolic enzyme glycerol-3-phosphate dehydrogenase [NAD(+)] to synthesize sn-glycerol 3-phosphate. Second, the mitochondrial outer membrane enzyme glycerol-3-phosphate acyltransferase esterifies an acyl-group to the sn-1 position of sn-glycerol 3-phosphate to form 1-acyl-sn-glycerol 3-phosphate (lysophosphatidic acid or LPA). The next three steps are localized to the endoplasmic reticulum membrane. The enzyme 1-acyl-sn-glycerol-3-phosphate acyltransferase converts LPA into phosphatidic acid (1,2-diacyl-sn-glycerol 3-phosphate) by esterifying an acyl-group to the sn-2 position of the glycerol backbone. Next, magnesium-dependent phosphatidate phosphatase catalyzes the conversion of phosphatidic acid into diacylglycerol. Last, the enzyme diacylglycerol O-acyltransferase synthesizes triacylglycerol from diacylglycerol and a fatty acyl-CoA.

Proteins:
Glycerol-3-phosphate dehydrogenase [NAD(+)] (Gpd1l, D3ZAP9); Glycerol-3-phosphate acyltransferase 2, mitochondrial (Gpat2, D3ZI76); 1-acylglycerol-3-phosphate O-acyltransferase 1; Lipin 2; Diacylglycerol O-acyltransferase 1 (Dgat1, Q9ERM3)

Metabolites:
Anteisopentacosanoyl-CoA; Coenzyme A; DG(a-25:0/18:0/0:0); Dihydroxyacetone phosphate; Glycerol 3-phosphate; Hydrogen Ion; Isohexadecanoyl-CoA; LPA(a-25:0/0:0); NAD; NADH; PA(a-25:0/18:0); Phosphate; Stearoyl-CoA; TG(a-25:0/18:0/i-16:0); Water

Reactions and transport:
1. NADH + Dihydroxyacetone phosphate + Hydrogen Ion => NAD + Glycerol 3-phosphate; catalyst: Glycerol-3-phosphate dehydrogenase [NAD(+)], cytoplasmic (Gpd1l)
2. Anteisopentacosanoyl-CoA + Glycerol 3-phosphate => Coenzyme A + LPA(a-25:0/0:0); catalyst: Glycerol-3-phosphate acyltransferase 2, mitochondrial (Gpat2)
3. Transport: LPA(a-25:0/0:0) [Mitochondrial Outer Membrane] => LPA(a-25:0/0:0) [Endoplasmic Reticulum Membrane]
4. LPA(a-25:0/0:0) + Stearoyl-CoA => Coenzyme A + PA(a-25:0/18:0); catalyst: 1-acylglycerol-3-phosphate O-acyltransferase 1
5. Water + PA(a-25:0/18:0) => DG(a-25:0/18:0/0:0) + Phosphate; catalyst: Lipin 2
6. DG(a-25:0/18:0/0:0) + Isohexadecanoyl-CoA => Coenzyme A + TG(a-25:0/18:0/i-16:0); catalyst: Diacylglycerol O-acyltransferase (Dgat1)

Linked pathways:
Glycolysis via Dihydroxyacetone phosphate